Thiamine metabolism in Thermofilum pendens (strain Hrk 5)
Subsystem of Path2Models BMID000000141840, a genome-scale metabolic model of Thermofilum pendens (strain Hrk 5). It holds 7 reactions and 5 genes.
The model assigns no subsystems; reactions are grouped by the KEGG pathway of their KEGG reaction, so a group may be only a fragment of its pathway. Arrows are two-way because the pipeline did not curate directions.

- [Enzyme]-S-sulfanylcysteine + C15813 <=> C15814 in the intracellular. R07461, encoded by thiI [Tpen_0320]. KEGG R07461.
- 2-Methyl-4-amino-5-hydroxymethylpyrimidine diphosphate + ADP <=> ATP + 4-amino-2-methyl-5-phosphonatomethylpyrimidine(2-) in the intracellular. ATP:4-amino-2-methyl-5-phosphomethylpyrimidine phosphotransferase (EC 2.7.4.7), encoded by MetaCyc_GHSG_71_MONOMER. KEGG R04509.
- H(+) + ADP + 4-amino-2-methyl-5-phosphonatomethylpyrimidine(2-) <=> ATP + 4-amino-5-hydroxymethyl-2-methylpyrimidine in the intracellular. ATP:4-amino-5-hydroxymethyl-2-methylpyrimidine 5-phosphotransferase (EC 2.7.1.49), encoded by MetaCyc_GHSG_71_MONOMER. KEGG R03471.
- H(+) + 2-Methyl-4-amino-5-hydroxymethylpyrimidine diphosphate + 4-methyl-5-(2-phosphonatooxyethyl)thiazole(2-) <=> diphosphate(3-) + thiamine(1+) monophosphate(2-) in the intracellular. 2-methyl-4-amino-5-hydroxymethylpyrimidine-diphosphate:4-methyl-5-(2-phosphoethyl)-thiazole 2-methyl-4-aminopyridine-5-methenyltransferase (EC 2.5.1.3), encoded by MetaCyc_GHSG_71_MONOMER. KEGG R03223.
- H2O + Thiamine diphosphate <=> H(+) + thiamine(1+) monophosphate(2-) + phosphate in the intracellular. Thiamin diphosphate phosphohydrolase (EC 3.6.1.15), encoded by TPEN_RS05185 [Tpen_1005] or TPEN_RS02470 [Tpen_0476]. KEGG R00615.
- ATP + thiamine(1+) monophosphate(2-) <=> ADP + Thiamine diphosphate in the intracellular. ATP:thiamin-phosphate phosphotransferase (EC 2.7.4.16), encoded by TPEN_RS02470 [Tpen_0476] or TPEN_RS05185 [Tpen_1005] or MetaCyc_GHSG_500_MONOMER. KEGG R00617.
- H(+) + ADP + 4-methyl-5-(2-phosphonatooxyethyl)thiazole(2-) <=> ATP + 5-(2-hydroxyethyl)-4-methylthiazole in the intracellular. ATP:4-methyl-5-(2-hydroxyethyl)-thiazole 2-phosphotransferase (EC 2.7.1.50), no gene assigned. KEGG R04448.